One subsystem of AGORA2 Fusobacterium necrophorum D12, a genome-scale metabolic model of Fusobacterium necrophorum D12, version 2.01: 41 reactions and 18 genes.

reaction | equation | compartment | EC | gene rule | PMID
Adenylate Kinase | AMP + ATP ⇌ 2 ADP | cytosol | 2.7.4.3 | 556263.3.peg.1669 | -
adenylate kinase (dTTP) | AMP + dTTP ⇌ ADP + dTDP | cytosol | - | 556263.3.peg.1669 | -
Adentylate Kinase (GTP) | AMP + GTP ⇌ ADP + GDP | cytosol | 2.7.4.10, 2.7.4.4 | 556263.3.peg.1669 | -
adenylate kinase (CTP) | AMP + CTP ⇌ ADP + CDP | cytosol | - | 556263.3.peg.1669 | -
Cytidylate Kinase (CMP) | ATP + CMP ⇌ ADP + CDP | cytosol | 2.7.4.14, 2.7.4.25 | 556263.3.peg.1139 or 556263.3.peg.836 | -
Ribonucleoside-Diphosphate Reductase (CDP) | CDP + Reduced thioredoxin → dCDP + H2O + Oxidized thioredoxin | cytosol | 1.17.4.1 | 556263.3.peg.502 and 556263.3.peg.503 | -
adenylate kinase (dCTP) | AMP + dCTP ⇌ ADP + dCDP | cytosol | - | 556263.3.peg.1669 | -
Cytidylate Kinase (dCMP) | ATP + dCMP ⇌ ADP + dCDP | cytosol | 2.7.4.13, 2.7.4.14, 2.7.4.25 | 556263.3.peg.1139 or 556263.3.peg.836 | -
ADPribose Diphosphatase | ADPribose + H2O → AMP + 2 H+ + alpha-D-Ribose 5-phosphate | cytosol | 3.6.1.13 | 556263.3.peg.1968 | -
Adenylosuccinate Synthase | L-aspartate + GTP + IMP → N6-(1,2-Dicarboxyethyl)-AMP + GDP + 2 H+ + phosphate | cytosol | 6.3.4.4 | 556263.3.peg.1142 | -
3, 5-Bisphosphate Nucleotidase | H2O + adenosine 3,5-bismonophosphate(4-) → AMP + phosphate | cytosol | 3.1.3.7, 3.1.3.97 | - | -
ATPcytidine 5-Phosphotransferase | ATP + Cytidine → ADP + CMP + H+ | cytosol | 2.7.1.213, 2.7.1.48 | 556263.3.peg.1433 | -
cytidine kinase (GTP) | Cytidine + GTP → CMP + GDP + H+ | cytosol | 2.7.1.213, 2.7.1.48 | 556263.3.peg.1433 | -
ITPcytidine 5-phosphotransferase | Cytidine + ITP(3-) → CMP + H+ + IDP(3-) | cytosol | 2.7.4.14 | 556263.3.peg.1139 or 556263.3.peg.836 | -
UTPcytidine 5-phosphotransferase | Cytidine + UTP → CMP + H+ + UDP | cytosol | 2.7.1.48 | 556263.3.peg.1433 | -
Deoxyguanylate Kinase (dGMP:ATP) | ATP + dGMP ⇌ ADP + dGDP | cytosol | 2.7.4.12, 2.7.4.13, 2.7.4.8 | 556263.3.peg.262 | -
adenylate kinase (dGTP) | AMP + dGTP ⇌ ADP + dGDP | cytosol | - | 556263.3.peg.1669 | -
Deoxyuridine Phosphorylase | Deoxyuridine + phosphate ⇌ 2-Deoxy-D-ribose 1-phosphate + uracil | cytosol | 2.4.2.1, 2.4.2.2, 2.4.2.3, 2.4.2.4 | 556263.3.peg.398 or 556263.3.peg.495 | -
IMP Dehydrogenase | H2O + IMP + NAD+ → H+ + NADH + Xanthosine 5-phosphate | cytosol | 1.1.1.205 | 556263.3.peg.1682 | -
GMP Synthase | ATP + L-glutamine + H2O + Xanthosine 5-phosphate → AMP + L-glutamate + GMP + 2 H+ + Diphosphate | cytosol | 6.3.5.2 | 556263.3.peg.743 | -
Guanylate Kinase (GMP:ATP) | ATP + GMP ⇌ ADP + GDP | cytosol | 2.7.4.8 | 556263.3.peg.262 | -
guanylate kinase (GMPdATP) | dATP + GMP ⇌ dADP + GDP | cytosol | 2.7.4.8 | 556263.3.peg.262 | -
adenylate kinase (dATP) | AMP + dATP ⇌ ADP + dADP | cytosol | - | 556263.3.peg.1669 | -
ATP:AMP Phosphotransferase Ec:2.7.4.11 | ATP + dAMP(2-) ⇌ ADP + dADP | cytosol | 2.7.4.11 | 556263.3.peg.1669 | -
Purine-Nucleoside Phosphorylase (Adenosine) | Adenosine + phosphate ⇌ Adenine + alpha-D-Ribose 1-phosphate | cytosol | 2.4.2.1 | 556263.3.peg.398 or 556263.3.peg.495 | -
Purine-Nucleoside Phosphorylase (Xanthosine) | phosphate + xanthosine ⇌ alpha-D-Ribose 1-phosphate + Xanthine | cytosol | 2.4.2.-, 2.4.2.1 | 556263.3.peg.398 or 556263.3.peg.495 | -
Ribonucleoside-Diphosphate Reductase (ADP) | ADP + Reduced thioredoxin → dADP + H2O + Oxidized thioredoxin | cytosol | 1.17.4.1 | 556263.3.peg.502 and 556263.3.peg.503 | -
Ribonucleoside-Diphosphate Reductase (GDP) | GDP + Reduced thioredoxin → dGDP + H2O + Oxidized thioredoxin | cytosol | 1.17.4.1 | 556263.3.peg.502 and 556263.3.peg.503 | -
Ribonucleoside-Diphosphate Reductase (UDP) | Reduced thioredoxin + UDP → dUDP + H2O + Oxidized thioredoxin | cytosol | 1.17.4.1 | 556263.3.peg.502 and 556263.3.peg.503 | -
adenylate kinase (dUTP) | AMP + dUTP ⇌ ADP + dUDP | cytosol | - | 556263.3.peg.1669 | -
ATP:dUMP Phosphotransferase | ATP + dUMP ⇌ ADP + dUDP | cytosol | 3.2.1.18 | 556263.3.peg.1705 | -
ribonucleoside-triphosphate reductase (ATP) | ATP + Reduced thioredoxin → dATP + H2O + Oxidized thioredoxin | cytosol | 1.17.4.2 | 556263.3.peg.1378 | -
ribonucleoside-triphosphate reductase (GTP) | GTP + Reduced thioredoxin → dGTP + H2O + Oxidized thioredoxin | cytosol | 1.17.4.2 | 556263.3.peg.1378 | -
Nucleoside triphosphate tripolyhydrolase | dGTP + H2O → Deoxyguanosine + triphosphate(5-) | cytosol | 3.1.5.1 | 556263.3.peg.128 | -
adenylate kinase (Inorganic triphosphate) | AMP + triphosphate(5-) ⇌ ADP + Diphosphate | cytosol | 2.7.4.3 | 556263.3.peg.1669 | -
ribonucleoside-triphosphate reductase (CTP) | CTP + Reduced thioredoxin → dCTP + H2O + Oxidized thioredoxin | cytosol | 1.17.4.2 | 556263.3.peg.1378 | -
ribonucleoside-triphosphate reductase (UTP) | Reduced thioredoxin + UTP → dUTP + H2O + Oxidized thioredoxin | cytosol | 1.17.4.2 | 556263.3.peg.1378 | -
Thymidylate Synthase | dUMP + 5,10-Methylenetetrahydrofolate → 7,8-Dihydrofolate + dTMP | cytosol | 2.1.1.45 | 556263.3.peg.1841 | -
DTMP Kinase | ATP + dTMP → ADP + dTDP | cytosol | 2.7.4.12, 2.7.4.13, 2.7.4.9 | 556263.3.peg.1710 | -
UMP Kinase | ATP + UMP ⇌ ADP + UDP | cytosol | 2.7.4.14, 2.7.4.22, 2.7.4.4 | 556263.3.peg.1705 | -
Uridine triphosphate:AMP phosphotransferase | AMP + UTP ⇌ ADP + UDP | cytosol | 2.7.4.10 | 556263.3.peg.1669 | -

Genes: 556263.3.peg.1669, 556263.3.peg.1968, 556263.3.peg.1142, 556263.3.peg.1433, 556263.3.peg.1139, 556263.3.peg.836, 556263.3.peg.262, 556263.3.peg.1710, 556263.3.peg.398, 556263.3.peg.495, 556263.3.peg.743, 556263.3.peg.1682, 556263.3.peg.128, 556263.3.peg.502, 556263.3.peg.503, 556263.3.peg.1378, 556263.3.peg.1841, 556263.3.peg.1705

Subsystem: Nucleotide interconversion